EMBL GEMs Desulfomicrobium orale DSM 12838: Vitamins and Cofactor Biosynthesis
Organism: Desulfomicrobium orale DSM 12838
9 reactions and 7 genes.
The model file names no subsystems; reactions are grouped by the subsystem or pathway that their identifiers have in BiGG, VMH, KEGG or MetaCyc, so a group may be only a fragment of its pathway.

1. Futalosine synthase
   Chorismate + H+ + IMP + Phosphoenolpyruvate → CO2 + 2 Phosphate + Pyruvate + Futalosine  (cytosol)
   Genes: WP_066606629.1

2. Futalosine hydrolase, EC 3.2.2.26
   H2O + Futalosine → Hypoxanthine + De-hypoxanthine futalosine  (cytosol)

3. Dehypoxanthinylfutalosine cyclase
   2 S-Adenosyl-L-methionine + 2 Flavodoxin reduced + De-hypoxanthine futalosine → 2 5'-Deoxyadenosine + 2 Flavodoxin semi oxidized + 2 L-Methionine + Cyclic de-hypoxanthine futalosine  (cytosol)
   Genes: WP_066603429.1 or WP_066609007.1

4. 1,4-dihydroxy-6-naphthoate synthase
   Cyclic de-hypoxanthine futalosine → 1,4-Dihydroxy-2-naphthoate + D-Glyceraldehyde  (cytosol)
   Genes: WP_066603460.1

5. Hydroxymethylpyrimidine kinase (CTP)
   4-Amino-5-hydroxymethyl-2-methylpyrimidine + CTP → 4-Amino-2-methyl-5-phosphomethylpyrimidine + CDP + H+  (cytosol)
   Genes: WP_066605237.1

6. Hydroxymethylpyrimidine kinase (UTP)
   4-Amino-5-hydroxymethyl-2-methylpyrimidine + UTP → 4-Amino-2-methyl-5-phosphomethylpyrimidine + H+ + UDP  (cytosol)
   Genes: WP_066605237.1

7. Hydroxymethylpyrimidine kinase (GTP)
   4-Amino-5-hydroxymethyl-2-methylpyrimidine + GTP → 4-Amino-2-methyl-5-phosphomethylpyrimidine + GDP + H+  (cytosol)
   Genes: WP_066605237.1

8. 2C-methyl-D-erythritol 2,4 cyclodiphosphate dehydratase
   2-C-methyl-D-erythritol 2,4-cyclodiphosphate + H+ + Ferredoxin (reduced form 4:2) → 1-hydroxy-2-methyl-2-(E)-butenyl 4-diphosphate + H2O + Ferredoxin (oxidized form 4:2)  (cytosol)
   Genes: WP_066608923.1

9. Phosphopantothenate-cysteine ligase, EC 6.3.2.5
   D-4'-Phosphopantothenate + CTP + L-Cysteine → N-((R)-4-Phosphopantothenoyl)-L-cysteine + CDP + H+ + Phosphate  (cytosol)
   Genes: WP_066603385.1